# Biosynthesis of secondary metabolites - Nostoc cf. commune (part 1 of 2)
KEGG pathway ncf01110
Organism: Nostoc cf. commune (Prokaryotes > Bacteria > Cyanobacteriota > Nostoc)
Genes are placed on KEGG's reference pathway by orthology. The organism may not use every step.
Only part of this genome's gene assignments is listed here.
Class: Pathway map

[Heme biosynthesis, plants and bacteria, glutamate => heme (module M00121, complete in this genome)]
1) L-Glutamate <=> L-Glutamyl-tRNA(Glu). tRNA(Glu) + L-Glutamate + ATP <=> L-Glutamyl-tRNA(Glu) + Diphosphate + AMP (R05578, EC 6.1.1.17). Catalysed by glutamyl-tRNA synthetase: gltX (ANSO36C_27850).
2) L-Glutamyl-tRNA(Glu) <=> (S)-4-Amino-5-oxopentanoate. L-Glutamyl-tRNA(Glu) + NADPH + H+ <=> (S)-4-Amino-5-oxopentanoate + tRNA(Glu) + NADP+ (R04109, EC 1.2.1.70). Catalysed by glutamyl-tRNA reductase: hemA (ANSO36C_24390).
3) (S)-4-Amino-5-oxopentanoate <=> 5-Aminolevulinate. 5-Aminolevulinate <=> (S)-4-Amino-5-oxopentanoate (R02272, EC 5.4.3.8). Catalysed by glutamate-1-semialdehyde 2,1-aminomutase: hemL (ANSO36C_06180).
4) 5-Aminolevulinate <=> Porphobilinogen. 2 5-Aminolevulinate <=> Porphobilinogen + 2 H2O (R00036, EC 4.2.1.24). Catalysed by porphobilinogen synthase: hemB (ANSO36C_23550).
5) Porphobilinogen <=> Hydroxymethylbilane. 4 Porphobilinogen + H2O <=> Hydroxymethylbilane + 4 Ammonia (R00084, EC 2.5.1.61). Catalysed by hydroxymethylbilane synthase: hemC (ANSO36C_23120).
6) Hydroxymethylbilane <=> Uroporphyrinogen III. Hydroxymethylbilane <=> Uroporphyrinogen III + H2O (R03165, EC 4.2.1.75). Catalysed by uroporphyrinogen III methyltransferase / synthase: hemD (ANSO36C_40390).
7) Uroporphyrinogen III <=> Coproporphyrinogen III. Uroporphyrinogen III <=> Coproporphyrinogen III + 4 CO2 (R03197, EC 4.1.1.37). Catalysed by uroporphyrinogen decarboxylase: hemE (ANSO36C_12120).
8) Coproporphyrinogen III <=> Protoporphyrinogen IX. Coproporphyrinogen III + Oxygen <=> Protoporphyrinogen IX + 2 CO2 + 2 H2O (R03220, EC 1.3.3.3). Catalysed by coproporphyrinogen III oxidase: hemF (ANSO36C_41760). Alternatively: Coproporphyrinogen III + 2 S-Adenosyl-L-methionine <=> Protoporphyrinogen IX + 2 CO2 + 2 L-Methionine + 2 5'-Deoxyadenosine (R06895, EC 1.3.98.3). Catalysed by oxygen-independent coproporphyrinogen III oxidase: hemN1 (ANSO36C_19020).
9) Protoporphyrinogen IX => Protoporphyrin. Reaction R03222 or R09489 or R12605.
10) Protoporphyrin <=> Heme. Protoporphyrin + Fe2+ <=> Heme + 2 H+ (R00310, EC 4.98.1.1). Catalysed by protoporphyrin/coproporphyrin ferrochelatase: ANSO36C_21040.

[C5 isoprenoid biosynthesis, non-mevalonate pathway (module M00096, complete in this genome)]
1) D-Glyceraldehyde 3-phosphate + Pyruvate <=> 1-Deoxy-D-xylulose 5-phosphate. Pyruvate + D-Glyceraldehyde 3-phosphate <=> 1-Deoxy-D-xylulose 5-phosphate + CO2 (R05636, EC 2.2.1.7). Catalysed by 1-deoxy-D-xylulose-5-phosphate synthase: dxs (ANSO36C_05290).
2) 1-Deoxy-D-xylulose 5-phosphate <=> 2-C-Methyl-D-erythritol 4-phosphate. 2-C-Methyl-D-erythritol 4-phosphate + NADP+ <=> 1-Deoxy-D-xylulose 5-phosphate + NADPH + H+ (R05688, EC 1.1.1.267). Catalysed by 1-deoxy-D-xylulose-5-phosphate reductoisomerase: dxr (ANSO36C_42880).
3) 2-C-Methyl-D-erythritol 4-phosphate <=> 4-(Cytidine 5'-diphospho)-2-C-methyl-D-erythritol. 2-C-Methyl-D-erythritol 4-phosphate + CTP <=> 4-(Cytidine 5'-diphospho)-2-C-methyl-D-erythritol + Diphosphate (R05633, EC 2.7.7.60). Catalysed by 2-C-methyl-D-erythritol 4-phosphate cytidylyltransferase: ispD (ANSO36C_11290).
4) 4-(Cytidine 5'-diphospho)-2-C-methyl-D-erythritol <=> 2-Phospho-4-(cytidine 5'-diphospho)-2-C-methyl-D-erythritol. 4-(Cytidine 5'-diphospho)-2-C-methyl-D-erythritol + ATP <=> 2-Phospho-4-(cytidine 5'-diphospho)-2-C-methyl-D-erythritol + ADP (R05634, EC 2.7.1.148). Catalysed by 4-diphosphocytidyl-2-C-methyl-D-erythritol kinase: ispE (ANSO36C_15200).
5) 2-Phospho-4-(cytidine 5'-diphospho)-2-C-methyl-D-erythritol <=> 2-C-Methyl-D-erythritol 2,4-cyclodiphosphate. 2-Phospho-4-(cytidine 5'-diphospho)-2-C-methyl-D-erythritol <=> 2-C-Methyl-D-erythritol 2,4-cyclodiphosphate + CMP (R05637, EC 4.6.1.12). Catalysed by 2-C-methyl-D-erythritol 2,4-cyclodiphosphate synthase: ispF (ANSO36C_31370).
6) 2-C-Methyl-D-erythritol 2,4-cyclodiphosphate <=> 1-Hydroxy-2-methyl-2-butenyl 4-diphosphate. 2-C-Methyl-D-erythritol 2,4-cyclodiphosphate + 2 Reduced ferredoxin <=> 1-Hydroxy-2-methyl-2-butenyl 4-diphosphate + H2O + 2 Oxidized ferredoxin (R08689, EC 1.17.7.1). Catalysed by (E)-4-hydroxy-3-methylbut-2-enyl-diphosphate synthase: ispG (ANSO36C_11210). Alternatively: 1-Hydroxy-2-methyl-2-butenyl 4-diphosphate + H2O + Oxidized flavodoxin <=> 2-C-Methyl-D-erythritol 2,4-cyclodiphosphate + Reduced flavodoxin (R10859, EC 1.17.7.3). Catalysed by (E)-4-hydroxy-3-methylbut-2-enyl-diphosphate synthase: ispG.
7) 1-Hydroxy-2-methyl-2-butenyl 4-diphosphate <=> Isopentenyl diphosphate. 1-Hydroxy-2-methyl-2-butenyl 4-diphosphate + 2 Reduced ferredoxin + 2 H+ <=> Isopentenyl diphosphate + 2 Oxidized ferredoxin + H2O (R05884, EC 1.17.7.4). Catalysed by 4-hydroxy-3-methylbut-2-en-1-yl diphosphate reductase: ispH (ANSO36C_56830).
8) Isopentenyl diphosphate <=> Dimethylallyl diphosphate (R01123, EC 5.3.3.2). Catalysed by isopentenyl-diphosphate Delta-isomerase: fni (ANSO36C_02310).

[Tryptophan biosynthesis, chorismate => tryptophan (module M00023, complete in this genome)]
1) Chorismate <=> Anthranilate. Chorismate + Ammonia <=> Anthranilate + Pyruvate + H2O (R00985, EC 4.1.3.27). Catalysed by anthranilate synthase component I: trpE (ANSO36C_03530); anthranilate synthase component II: trpG (ANSO36C_28030); anthranilate synthase: ANSO36C_00300. Alternatively: Chorismate + L-Glutamine <=> Anthranilate + Pyruvate + L-Glutamate (R00986, EC 4.1.3.27). Catalysed by anthranilate synthase component I: trpE; anthranilate synthase component II: trpG; anthranilate synthase: ANSO36C_00300.
2) Anthranilate <=> N-(5-Phospho-D-ribosyl)anthranilate. N-(5-Phospho-D-ribosyl)anthranilate + Diphosphate <=> Anthranilate + 5-Phospho-alpha-D-ribose 1-diphosphate (R01073, EC 2.4.2.18). Catalysed by anthranilate phosphoribosyltransferase: trpD_1 (ANSO36C_00240), trpD_2 (ANSO36C_61930).
3) N-(5-Phospho-D-ribosyl)anthranilate <=> 1-(2-Carboxyphenylamino)-1-deoxy-D-ribulose 5-phosphate (R03509, EC 5.3.1.24). Catalysed by phosphoribosylanthranilate isomerase: trpF (ANSO36C_19350).
4) 1-(2-Carboxyphenylamino)-1-deoxy-D-ribulose 5-phosphate <=> Indoleglycerol phosphate. 1-(2-Carboxyphenylamino)-1-deoxy-D-ribulose 5-phosphate <=> Indoleglycerol phosphate + CO2 + H2O (R03508, EC 4.1.1.48). Catalysed by indole-3-glycerol phosphate synthase: trpC_1 (ANSO36C_00290), trpC_2 (ANSO36C_57270).
5) Indoleglycerol phosphate <=> L-Tryptophan. L-Serine + Indoleglycerol phosphate <=> L-Tryptophan + D-Glyceraldehyde 3-phosphate + H2O (R02722, EC 4.2.1.20). Catalysed by tryptophan synthase alpha chain: trpA_1 (ANSO36C_00280), trpA_2 (ANSO36C_42410); tryptophan synthase beta chain: trpB_1 (ANSO36C_00250), trpB_2 (ANSO36C_57320).

[Leucine biosynthesis, 2-oxoisovalerate => 2-oxoisocaproate (module M00432, complete in this genome)]
1) 3-Methyl-2-oxobutanoic acid + Acetyl-CoA <=> alpha-Isopropylmalate. alpha-Isopropylmalate + CoA <=> Acetyl-CoA + 3-Methyl-2-oxobutanoic acid + H2O (R01213, EC 2.3.3.13). Catalysed by 2-isopropylmalate synthase: ANSO36C_12160, leuA (ANSO36C_44790), ANSO36C_56100.
2) alpha-Isopropylmalate <=> (2R,3S)-3-Isopropylmalate. alpha-Isopropylmalate <=> 2-Isopropylmaleate + H2O (R03968, EC 4.2.1.33). Catalysed by 3-isopropylmalate/(R)-2-methylmalate dehydratase large subunit: leuC (ANSO36C_48510); 3-isopropylmalate/(R)-2-methylmalate dehydratase small subunit: leuD (ANSO36C_48520). Then: (2R,3S)-3-Isopropylmalate <=> 2-Isopropylmaleate + H2O (R04001, EC 4.2.1.33). Catalysed by 3-isopropylmalate/(R)-2-methylmalate dehydratase large subunit: leuC; 3-isopropylmalate/(R)-2-methylmalate dehydratase small subunit: leuD.
3) (2R,3S)-3-Isopropylmalate => 4-Methyl-2-oxopentanoate. (2R,3S)-3-Isopropylmalate + NAD+ <=> (2S)-2-Isopropyl-3-oxosuccinate + NADH + H+ (R04426, EC 1.1.1.85). Catalysed by 3-isopropylmalate dehydrogenase: leuB (ANSO36C_53600). Then: 4-Methyl-2-oxopentanoate + CO2 <=> (2S)-2-Isopropyl-3-oxosuccinate (R01652). Non-enzymatic.

[dTDP-L-Rha biosynthesis, Glc-1P => dTDP-L-Rha (module M00793, complete in this genome)]
1) D-Glucose 1-phosphate <=> dTDP-glucose. dTTP + D-Glucose 1-phosphate <=> Diphosphate + dTDP-glucose (R02328, EC 2.7.7.24). Catalysed by glucose-1-phosphate thymidylyltransferase: rfbA (ANSO36C_08200).
2) dTDP-glucose <=> dTDP-4-oxo-6-deoxy-D-glucose. dTDP-glucose <=> dTDP-4-oxo-6-deoxy-D-glucose + H2O (R06513, EC 4.2.1.46). Catalysed by dTDP-glucose 4,6-dehydratase: rfbB_2 (ANSO36C_61670).
3) dTDP-4-oxo-6-deoxy-D-glucose <=> dTDP-4-dehydro-beta-L-rhamnose (R06514, EC 5.1.3.13). Catalysed by dTDP-4-dehydrorhamnose 3,5-epimerase: rfbC (ANSO36C_03160), ANSO36C_05930, rfbC-2 (ANSO36C_08190).
4) dTDP-4-dehydro-beta-L-rhamnose <=> dTDP-L-rhamnose. dTDP-L-rhamnose + NADP+ <=> dTDP-4-dehydro-beta-L-rhamnose + NADPH + H+ (R02777, EC 1.1.1.133). Catalysed by dTDP-4-dehydrorhamnose reductase: rfbD (ANSO36C_08180), ANSO36C_50740.

[C10-C20 isoprenoid biosynthesis, bacteria (module M00364, complete in this genome)]
1) Dimethylallyl diphosphate + Isopentenyl diphosphate <=> Geranyl diphosphate. Dimethylallyl diphosphate + Isopentenyl diphosphate <=> Diphosphate + Geranyl diphosphate (R01658, EC 2.5.1.1). Catalysed by geranylgeranyl diphosphate synthase, type II: crtE (ANSO36C_25250).
2) Geranyl diphosphate + Isopentenyl diphosphate <=> trans,trans-Farnesyl diphosphate. Geranyl diphosphate + Isopentenyl diphosphate <=> Diphosphate + trans,trans-Farnesyl diphosphate (R02003, EC 2.5.1.10). Catalysed by geranylgeranyl diphosphate synthase, type II: crtE.
3) trans,trans-Farnesyl diphosphate + Isopentenyl diphosphate <=> Geranylgeranyl diphosphate. trans,trans-Farnesyl diphosphate + Isopentenyl diphosphate <=> Diphosphate + Geranylgeranyl diphosphate (R02061, EC 2.5.1.29). Catalysed by geranylgeranyl diphosphate synthase, type II: crtE.

[Cysteine biosynthesis, serine => cysteine (module M00021, complete in this genome)]
1) L-Serine <=> O-Acetyl-L-serine. L-Serine + Acetyl-CoA <=> O-Acetyl-L-serine + CoA (R00586, EC 2.3.1.30). Catalysed by serine O-acetyltransferase: cysE_1 (ANSO36C_25670), cysE_2 (ANSO36C_41900), cysE_3 (ANSO36C_50230).
2) O-Acetyl-L-serine + Hydrogen sulfide <=> L-Cysteine. O-Acetyl-L-serine + Hydrogen sulfide <=> L-Cysteine + Acetate (R00897, EC 2.5.1.47). Catalysed by cysteine synthase: cysK_1 (ANSO36C_08040), cysK_2 (ANSO36C_26800), cysK_3 (ANSO36C_50250).

[Tocopherol/tocotorienol biosynthesis, homogentisate + phytyl/geranylgeranyl-PP => tocopherol/tocotorienol (module M00112, partly present)]
1) Phytyl diphosphate + Homogentisate <=> 2-Methyl-6-phytylquinol. Phytyl diphosphate + Homogentisate <=> 2-Methyl-6-phytylquinol + Diphosphate + CO2 (R07500, EC 2.5.1.115). Catalysed by homogentisate phytyltransferase / homogentisate geranylgeranyltransferase: ubiA (ANSO36C_40440).
2) 2-Methyl-6-phytylquinol <=> 2,3-Dimethyl-5-phytylquinol. Reaction R07501.
3) 2,3-Dimethyl-5-phytylquinol <=> gamma-Tocopherol (R07502, EC 5.5.1.24). Catalysed by tocopherol cyclase: ANSO36C_01760.
4) gamma-Tocopherol <=> alpha-Tocopherol. S-Adenosyl-L-methionine + gamma-Tocopherol <=> S-Adenosyl-L-homocysteine + alpha-Tocopherol (R07236, EC 2.1.1.95). Catalysed by tocopherol O-methyltransferase: ANSO36C_40450.
5) From the product of step 1: 2-Methyl-6-phytylquinol <=> delta-Tocopherol (R07503, EC 5.5.1.24). Catalysed by tocopherol cyclase: ANSO36C_01760.
6) delta-Tocopherol <=> beta-Tocopherol. delta-Tocopherol + S-Adenosyl-L-methionine <=> beta-Tocopherol + S-Adenosyl-L-homocysteine (R07504, EC 2.1.1.95). Catalysed by tocopherol O-methyltransferase: ANSO36C_40450.
7) From the substrate of step 1: Geranylgeranyl diphosphate + Homogentisate <=> 6-Geranylgeranyl-2-methylbenzene-1,4-diol. Geranylgeranyl diphosphate + Homogentisate <=> Diphosphate + 6-Geranylgeranyl-2-methylbenzene-1,4-diol + CO2 (R10708, EC 2.5.1.116). Catalysed by homogentisate phytyltransferase / homogentisate geranylgeranyltransferase: ubiA.
8) 6-Geranylgeranyl-2-methylbenzene-1,4-diol <=> 6-Geranylgeranyl-2,3-dimethylbenzene-1,4-diol. Reaction R10710.
9) 6-Geranylgeranyl-2,3-dimethylbenzene-1,4-diol <=> gamma-Tocotrienol. gamma-Tocotrienol <=> 6-Geranylgeranyl-2,3-dimethylbenzene-1,4-diol (R10624, EC 5.5.1.24). Catalysed by tocopherol cyclase: ANSO36C_01760.
10) gamma-Tocotrienol <=> alpha-Tocotrienol. S-Adenosyl-L-methionine + gamma-Tocotrienol <=> S-Adenosyl-L-homocysteine + alpha-Tocotrienol (R10491, EC 2.1.1.95). Catalysed by tocopherol O-methyltransferase: ANSO36C_40450.
11) From the product of step 7: 6-Geranylgeranyl-2-methylbenzene-1,4-diol <=> delta-Tocotrienol. delta-Tocotrienol <=> 6-Geranylgeranyl-2-methylbenzene-1,4-diol (R10623, EC 5.5.1.24). Catalysed by tocopherol cyclase: ANSO36C_01760.
12) delta-Tocotrienol <=> beta-Tocotrienol. S-Adenosyl-L-methionine + delta-Tocotrienol <=> S-Adenosyl-L-homocysteine + beta-Tocotrienol (R10492, EC 2.1.1.95). Catalysed by tocopherol O-methyltransferase: ANSO36C_40450.

[Histidine biosynthesis, PRPP => histidine (module M00026, partly present)]
1) 5-Phospho-alpha-D-ribose 1-diphosphate <=> 1-(5-Phospho-D-ribosyl)-ATP. 1-(5-Phospho-D-ribosyl)-ATP + Diphosphate <=> ATP + 5-Phospho-alpha-D-ribose 1-diphosphate (R01071, EC 2.4.2.17). Catalysed by ATP phosphoribosyltransferase: hisG (ANSO36C_41930); ATP phosphoribosyltransferase regulatory subunit: hisZ (ANSO36C_20230).
2) 1-(5-Phospho-D-ribosyl)-ATP <=> Phosphoribosyl-AMP. 1-(5-Phospho-D-ribosyl)-ATP + H2O <=> Phosphoribosyl-AMP + Diphosphate (R04035, EC 3.6.1.31). Catalysed by phosphoribosyl-AMP cyclohydrolase / phosphoribosyl-ATP pyrophosphohydrolase: hisI (ANSO36C_06200).
3) Phosphoribosyl-AMP <=> 5-(5-Phospho-D-ribosylaminoformimino)-1-(5-phosphoribosyl)-imidazole-4-carboxamide. Phosphoribosyl-AMP + H2O <=> 5-(5-Phospho-D-ribosylaminoformimino)-1-(5-phosphoribosyl)-imidazole-4-carboxamide (R04037, EC 3.5.4.19). Catalysed by phosphoribosyl-AMP cyclohydrolase / phosphoribosyl-ATP pyrophosphohydrolase: hisI.
4) 5-(5-Phospho-D-ribosylaminoformimino)-1-(5-phosphoribosyl)-imidazole-4-carboxamide <=> N-(5'-Phospho-D-1'-ribulosylformimino)-5-amino-1-(5''-phospho-D-ribosyl)-4-imidazolecarboxamide (R04640, EC 5.3.1.16). Catalysed by phosphoribosylformimino-5-aminoimidazole carboxamide ribotide isomerase: hisA (ANSO36C_35730).
5) N-(5'-Phospho-D-1'-ribulosylformimino)-5-amino-1-(5''-phospho-D-ribosyl)-4-imidazolecarboxamide <=> D-erythro-1-(Imidazol-4-yl)glycerol 3-phosphate. N-(5'-Phospho-D-1'-ribulosylformimino)-5-amino-1-(5''-phospho-D-ribosyl)-4-imidazolecarboxamide + L-Glutamine <=> D-erythro-1-(Imidazol-4-yl)glycerol 3-phosphate + 1-(5'-Phosphoribosyl)-5-amino-4-imidazolecarboxamide + L-Glutamate (R04558, EC 4.3.2.10). Catalysed by imidazole glycerol-phosphate synthase subunit HisF: hisF (ANSO36C_45890); imidazole glycerol-phosphate synthase subunit HisH: hisH (ANSO36C_38630).
6) D-erythro-1-(Imidazol-4-yl)glycerol 3-phosphate <=> 3-(Imidazol-4-yl)-2-oxopropyl phosphate. D-erythro-1-(Imidazol-4-yl)glycerol 3-phosphate <=> 3-(Imidazol-4-yl)-2-oxopropyl phosphate + H2O (R03457, EC 4.2.1.19). Catalysed by imidazoleglycerol-phosphate dehydratase: hisB (ANSO36C_11750).
7) 3-(Imidazol-4-yl)-2-oxopropyl phosphate <=> L-Histidinol phosphate. L-Histidinol phosphate + 2-Oxoglutarate <=> 3-(Imidazol-4-yl)-2-oxopropyl phosphate + L-Glutamate (R03243, EC 2.6.1.9). Catalysed by histidinol-phosphate aminotransferase: hisC_1 (ANSO36C_42220), hisC_2 (ANSO36C_55540).
8) L-Histidinol phosphate <=> L-Histidinol. Reaction R03013.
9) L-Histidinol <=> L-Histidinal. L-Histidinol + NAD+ <=> L-Histidinal + NADH + H+ (R03012, EC 1.1.1.23). Catalysed by histidinol dehydrogenase: hisD (ANSO36C_38880).
10) L-Histidinal <=> L-Histidine. L-Histidinal + H2O + NAD+ <=> L-Histidine + NADH + H+ (R01163, EC 1.1.1.23). Catalysed by histidinol dehydrogenase: hisD.

[Lycopene biosynthesis, geranylgeranyl-PP => lycopene (module M00097, partly present)]
1) Geranylgeranyl diphosphate <=> Prephytoene diphosphate. Reaction R02065.
2) Prephytoene diphosphate <=> 15-cis-Phytoene. Reaction R04218.
3) 15-cis-Phytoene <=> 15,9'-dicis-Phytofluene. 15-cis-Phytoene + Plastoquinone <=> 15,9'-dicis-Phytofluene + Plastoquinol (R09653, EC 1.3.5.5). Catalysed by 15-cis-phytoene desaturase: pds (ANSO36C_11100).
4) 15,9'-dicis-Phytofluene <=> 9,15,9'-tricis-zeta-Carotene. 15,9'-dicis-Phytofluene + Plastoquinone <=> 9,15,9'-tricis-zeta-Carotene + Plastoquinol (R09654, EC 1.3.5.5). Catalysed by 15-cis-phytoene desaturase: pds.
5) 9,15,9'-tricis-zeta-Carotene <=> 9,9'-dicis-zeta-Carotene (R09655, EC 5.2.1.12). Catalysed by zeta-carotene isomerase: ANSO36C_49350.
6) 9,9'-dicis-zeta-Carotene <=> 7,9,9'-tricis-Neurosporene. 9,9'-dicis-zeta-Carotene + Quinone <=> 7,9,9'-tricis-Neurosporene + Hydroquinone (R09656, EC 1.3.5.6). Catalysed by zeta-carotene desaturase: crtQ (ANSO36C_24710).
7) 7,9,9'-tricis-Neurosporene <=> 7,9,7',9'-tetracis-Lycopene. 7,9,9'-tricis-Neurosporene + Quinone <=> 7,9,7',9'-tetracis-Lycopene + Hydroquinone (R09658, EC 1.3.5.6). Catalysed by zeta-carotene desaturase: crtQ.
8) 7,9,7',9'-tetracis-Lycopene <=> Lycopene (R07512, EC 5.2.1.13). Catalysed by prolycopene isomerase: ANSO36C_53520.
9) From the product of step 2: 15-cis-Phytoene <=> all-trans-Phytofluene. Reaction R09692.
10) all-trans-Phytofluene <=> all-trans-zeta-Carotene. all-trans-Phytofluene + Acceptor <=> all-trans-zeta-Carotene + Reduced acceptor (R04787, EC 1.3.5.5). Catalysed by 15-cis-phytoene desaturase: pds.
11) all-trans-zeta-Carotene <=> all-trans-Neurosporene. all-trans-zeta-Carotene + Reduced acceptor + Oxygen <=> all-trans-Neurosporene + 2 H2O + Acceptor (R04798, EC 1.3.5.6). Catalysed by zeta-carotene desaturase: crtQ.
12) all-trans-Neurosporene <=> Lycopene. all-trans-Neurosporene + Reduced acceptor + Oxygen <=> Lycopene + Acceptor + 2 H2O (R04800, EC 1.3.5.6). Catalysed by zeta-carotene desaturase: crtQ.

[Photorespiration (module M00532, partly present)]
1) D-Ribulose 1,5-bisphosphate <=> 2-Phosphoglycolate + 3-Phospho-D-glycerate. D-Ribulose 1,5-bisphosphate + Oxygen <=> 3-Phospho-D-glycerate + 2-Phosphoglycolate (R03140, EC 4.1.1.39). Catalysed by ribulose-bisphosphate carboxylase large chain: cbbL (ANSO36C_16270); ribulose-bisphosphate carboxylase small chain: rbcS (ANSO36C_16250).
2) 2-Phosphoglycolate <=> Glycolate. 2-Phosphoglycolate + H2O <=> Glycolate + Orthophosphate (R01334, EC 3.1.3.18). Catalysed by phosphoglycolate phosphatase: ANSO36C_25200.
3) Glycolate + Oxygen <=> Glyoxylate + Hydrogen peroxide (R00475, EC 1.1.3.15). Catalysed by glycolate dehydrogenase FAD-linked subunit: glcD (ANSO36C_45410); glycolate dehydrogenase FAD-binding subunit: glcE (ANSO36C_49060); glycolate dehydrogenase iron-sulfur subunit: glcF (ANSO36C_49070).
4) Hydrogen peroxide <=> Oxygen. 2 Hydrogen peroxide <=> Oxygen + 2 H2O (R00009, EC 1.11.1.6). Catalysed by catalase: ANSO36C_38550.
5) From the product of step 3: Glyoxylate + L-Glutamate <=> 2-Oxoglutarate + Glycine. Glycine + 2-Oxoglutarate <=> Glyoxylate + L-Glutamate (R00372, EC 2.6.1.44). Catalysed by alanine-glyoxylate transaminase / serine-glyoxylate transaminase / serine-pyruvate transaminase: ANSO36C_61010.
  Alternative to step 5: Glyoxylate => Glycine. L-Alanine + Glyoxylate <=> Pyruvate + Glycine (R00369, EC 2.6.1.44). Catalysed by alanine-glyoxylate transaminase / serine-glyoxylate transaminase / serine-pyruvate transaminase: ANSO36C_61010.
6) Glycine <=> L-Serine. 5,10-Methylenetetrahydrofolate + Glycine + H2O <=> Tetrahydrofolate + L-Serine (R00945, EC 2.1.2.1). Catalysed by glycine hydroxymethyltransferase: glyA (ANSO36C_41570).
7) L-Serine + Glyoxylate <=> Hydroxypyruvate + Glycine (R00588, EC 2.6.1.45). Catalysed by alanine-glyoxylate transaminase / serine-glyoxylate transaminase / serine-pyruvate transaminase: ANSO36C_61010.
8) Hydroxypyruvate <=> D-Glycerate. Reaction R01388 or R01392.
9) D-Glycerate <=> 3-Phospho-D-glycerate. ATP + D-Glycerate <=> ADP + 3-Phospho-D-glycerate (R01514, EC 2.7.1.31). Catalysed by D-glycerate 3-kinase: ANSO36C_57920.
10) From the product of step 7: Glycine <=> Ammonia. Glycine + Tetrahydrofolate + NAD+ <=> 5,10-Methylenetetrahydrofolate + Ammonia + CO2 + NADH + H+ (R01221, EC 1.4.1.27). Catalysed by glycine cleavage system P protein (glycine dehydrogenase): gcvP (ANSO36C_58940); glycine cleavage system T protein (aminomethyltransferase): gcvT (ANSO36C_58960); glycine cleavage system H protein: gcvH (ANSO36C_58950).

[Valine/isoleucine biosynthesis, pyruvate => valine / 2-oxobutanoate => isoleucine (module M00019, partly present)]
1) Pyruvate <=> (S)-2-Acetolactate. (S)-2-Acetolactate + CO2 <=> 2 Pyruvate (R00226, EC 2.2.1.6). Catalysed by acetolactate synthase I/II/III large subunit: ilvB (ANSO36C_05070), ilvG_1 (ANSO36C_21000); acetolactate synthase I/III small subunit: ilvH (ANSO36C_61410).
2) (S)-2-Acetolactate <=> 3-Hydroxy-3-methyl-2-oxobutanoic acid (R05071, EC 1.1.1.86). Catalysed by ketol-acid reductoisomerase: ilvC (ANSO36C_48250).
3) 3-Hydroxy-3-methyl-2-oxobutanoic acid <=> (R)-2,3-Dihydroxy-3-methylbutanoate. (R)-2,3-Dihydroxy-3-methylbutanoate + NADP+ <=> 3-Hydroxy-3-methyl-2-oxobutanoic acid + NADPH + H+ (R04440, EC 1.1.1.86). Catalysed by ketol-acid reductoisomerase: ilvC.
  Alternative to steps 2-3: (S)-2-Acetolactate => (R)-2,3-Dihydroxy-3-methylbutanoate. (R)-2,3-Dihydroxy-3-methylbutanoate + NADP+ <=> (S)-2-Acetolactate + NADPH + H+ (R04439, EC 1.1.1.86). Catalysed by ketol-acid reductoisomerase: ilvC.
4) (R)-2,3-Dihydroxy-3-methylbutanoate <=> 3-Methyl-2-oxobutanoic acid. (R)-2,3-Dihydroxy-3-methylbutanoate <=> 3-Methyl-2-oxobutanoic acid + H2O (R04441, EC 4.2.1.9). Catalysed by dihydroxy-acid dehydratase: ilvD_1 (ANSO36C_03380), ilvD_2 (ANSO36C_25360).
5) 3-Methyl-2-oxobutanoic acid <=> L-Valine. Reaction R01214.
6) New starting compound: 2-Oxobutanoate <=> (S)-2-Aceto-2-hydroxybutanoate. Pyruvate + 2-Oxobutanoate <=> (S)-2-Aceto-2-hydroxybutanoate + CO2 (R08648, EC 2.2.1.6). Catalysed by acetolactate synthase I/II/III large subunit: ilvB, ilvG_1; acetolactate synthase I/III small subunit: ilvH.
7) (S)-2-Aceto-2-hydroxybutanoate <=> (R)-3-Hydroxy-3-methyl-2-oxopentanoate (R05069, EC 1.1.1.86). Catalysed by ketol-acid reductoisomerase: ilvC.
8) (R)-3-Hydroxy-3-methyl-2-oxopentanoate <=> (R)-2,3-Dihydroxy-3-methylpentanoate. (R)-2,3-Dihydroxy-3-methylpentanoate + NADP+ <=> (R)-3-Hydroxy-3-methyl-2-oxopentanoate + NADPH + H+ (R05068, EC 1.1.1.86). Catalysed by ketol-acid reductoisomerase: ilvC.
9) (R)-2,3-Dihydroxy-3-methylpentanoate <=> (S)-3-Methyl-2-oxopentanoic acid. (R)-2,3-Dihydroxy-3-methylpentanoate <=> (S)-3-Methyl-2-oxopentanoic acid + H2O (R05070, EC 4.2.1.9). Catalysed by dihydroxy-acid dehydratase: ilvD_1, ilvD_2.
10) (S)-3-Methyl-2-oxopentanoic acid <=> L-Isoleucine. Reaction R02199.

[Riboflavin biosynthesis, plants and bacteria, GTP => riboflavin/FMN/FAD (module M00125, partly present)]
1) GTP <=> 2,5-Diamino-6-(5-phospho-D-ribosylamino)pyrimidin-4(3H)-one. GTP + 4 H2O <=> Formate + 2,5-Diamino-6-(5-phospho-D-ribosylamino)pyrimidin-4(3H)-one + 2 Orthophosphate (R00425, EC 3.5.4.25). Catalysed by 3,4-dihydroxy 2-butanone 4-phosphate synthase / GTP cyclohydrolase II: ribA (ANSO36C_31520).
2) 2,5-Diamino-6-(5-phospho-D-ribosylamino)pyrimidin-4(3H)-one <=> 5-Amino-6-(5'-phosphoribosylamino)uracil. 2,5-Diamino-6-(5-phospho-D-ribosylamino)pyrimidin-4(3H)-one + H2O <=> 5-Amino-6-(5'-phosphoribosylamino)uracil + Ammonia (R03459, EC 3.5.4.26). Catalysed by diaminohydroxyphosphoribosylaminopyrimidine deaminase / 5-amino-6-(5-phosphoribosylamino)uracil reductase: ribD (ANSO36C_41040).
3) 5-Amino-6-(5'-phosphoribosylamino)uracil <=> 5-Amino-6-(5'-phospho-D-ribitylamino)uracil. 5-Amino-6-(5'-phospho-D-ribitylamino)uracil + NADP+ <=> 5-Amino-6-(5'-phosphoribosylamino)uracil + NADPH + H+ (R03458, EC 1.1.1.193). Catalysed by diaminohydroxyphosphoribosylaminopyrimidine deaminase / 5-amino-6-(5-phosphoribosylamino)uracil reductase: ribD.
4) 5-Amino-6-(5'-phospho-D-ribitylamino)uracil <=> 5-Amino-6-(1-D-ribitylamino)uracil. Reaction R07280.
5) New starting compound: D-Ribulose 5-phosphate <=> L-3,4-Dihydroxybutan-2-one 4-phosphate. D-Ribulose 5-phosphate <=> L-3,4-Dihydroxybutan-2-one 4-phosphate + Formate (R07281, EC 4.1.99.12). Catalysed by 3,4-dihydroxy 2-butanone 4-phosphate synthase / GTP cyclohydrolase II: ribA.
6) 5-Amino-6-(1-D-ribitylamino)uracil + L-3,4-Dihydroxybutan-2-one 4-phosphate <=> 6,7-Dimethyl-8-(D-ribityl)lumazine. 5-Amino-6-(1-D-ribitylamino)uracil + L-3,4-Dihydroxybutan-2-one 4-phosphate <=> 6,7-Dimethyl-8-(D-ribityl)lumazine + 2 H2O + Orthophosphate (R04457, EC 2.5.1.78). Catalysed by 6,7-dimethyl-8-ribityllumazine synthase: ribH (ANSO36C_16530).
7) 6,7-Dimethyl-8-(D-ribityl)lumazine <=> Riboflavin. 2 6,7-Dimethyl-8-(D-ribityl)lumazine <=> Riboflavin + 5-Amino-6-(1-D-ribitylamino)uracil (R00066, EC 2.5.1.9). Catalysed by riboflavin synthase: ribC (ANSO36C_35810).
8) Riboflavin <=> FMN. ATP + Riboflavin <=> ADP + FMN (R00549, EC 2.7.1.26). Catalysed by riboflavin kinase / FMN adenylyltransferase: ribF (ANSO36C_44580).
9) FMN <=> FAD. ATP + FMN <=> Diphosphate + FAD (R00161, EC 2.7.7.2). Catalysed by riboflavin kinase / FMN adenylyltransferase: ribF.

[Lysine biosynthesis, DAP aminotransferase pathway, aspartate => lysine (module M00527, partly present)]
1) L-Aspartate <=> 4-Phospho-L-aspartate. Reaction R00480.
2) 4-Phospho-L-aspartate <=> L-Aspartate 4-semialdehyde. L-Aspartate 4-semialdehyde + Orthophosphate + NADP+ <=> 4-Phospho-L-aspartate + NADPH + H+ (R02291, EC 1.2.1.11). Catalysed by aspartate-semialdehyde dehydrogenase: asd (ANSO36C_29990).
3) L-Aspartate 4-semialdehyde <=> (2S,4S)-4-Hydroxy-2,3,4,5-tetrahydrodipicolinate. L-Aspartate 4-semialdehyde + Pyruvate <=> (2S,4S)-4-Hydroxy-2,3,4,5-tetrahydrodipicolinate + H2O (R10147, EC 4.3.3.7). Catalysed by 4-hydroxy-tetrahydrodipicolinate synthase: dapA_2 (ANSO36C_29980).
4) (2S,4S)-4-Hydroxy-2,3,4,5-tetrahydrodipicolinate <=> 2,3,4,5-Tetrahydrodipicolinate. 2,3,4,5-Tetrahydrodipicolinate + NAD+ + H2O <=> (2S,4S)-4-Hydroxy-2,3,4,5-tetrahydrodipicolinate + NADH + H+ (R04198, EC 1.17.1.8). Catalysed by 4-hydroxy-tetrahydrodipicolinate reductase: dapB (ANSO36C_16300). Alternatively: 2,3,4,5-Tetrahydrodipicolinate + NADP+ + H2O <=> (2S,4S)-4-Hydroxy-2,3,4,5-tetrahydrodipicolinate + NADPH + H+ (R04199, EC 1.17.1.8). Catalysed by 4-hydroxy-tetrahydrodipicolinate reductase: dapB.
5) 2,3,4,5-Tetrahydrodipicolinate <=> LL-2,6-Diaminoheptanedioate. LL-2,6-Diaminoheptanedioate + 2-Oxoglutarate <=> 2,3,4,5-Tetrahydrodipicolinate + L-Glutamate + H2O (R07613, EC 2.6.1.83). Catalysed by LL-diaminopimelate aminotransferase: ANSO36C_43290, dapL (ANSO36C_48290).
6) LL-2,6-Diaminoheptanedioate <=> meso-2,6-Diaminoheptanedioate (R02735, EC 5.1.1.7). Catalysed by diaminopimelate epimerase: dapF (ANSO36C_33730).
7) meso-2,6-Diaminoheptanedioate <=> L-Lysine. meso-2,6-Diaminoheptanedioate <=> L-Lysine + CO2 (R00451, EC 4.1.1.20). Catalysed by diaminopimelate decarboxylase: ANSO36C_34690.

[Phylloquinone biosynthesis, chorismate (+ phytyl-PP) => phylloquinol (module M00932, partly present)]
1) Chorismate <=> Isochorismate. Reaction R01717.
2) Isochorismate <=> 2-Succinyl-5-enolpyruvyl-6-hydroxy-3-cyclohexene-1-carboxylate. Isochorismate + 2-Oxoglutarate <=> 2-Succinyl-5-enolpyruvyl-6-hydroxy-3-cyclohexene-1-carboxylate + CO2 (R08165, EC 2.2.1.9). Catalysed by 2-succinyl-5-enolpyruvyl-6-hydroxy-3-cyclohexene-1-carboxylate synthase: menD (ANSO36C_17080).
3) 2-Succinyl-5-enolpyruvyl-6-hydroxy-3-cyclohexene-1-carboxylate <=> (1R,6R)-6-Hydroxy-2-succinylcyclohexa-2,4-diene-1-carboxylate. Reaction R08166.
4) (1R,6R)-6-Hydroxy-2-succinylcyclohexa-2,4-diene-1-carboxylate <=> 2-Succinylbenzoate. 2-Succinylbenzoate + H2O <=> (1R,6R)-6-Hydroxy-2-succinylcyclohexa-2,4-diene-1-carboxylate (R04031, EC 4.2.1.113). Catalysed by o-succinylbenzoate synthase: menC (ANSO36C_29310).
5) 2-Succinylbenzoate <=> 2-Succinylbenzoyl-CoA. ATP + 2-Succinylbenzoate + CoA <=> AMP + Diphosphate + 2-Succinylbenzoyl-CoA (R04030, EC 6.2.1.26). Catalysed by o-succinylbenzoate---CoA ligase: menE (ANSO36C_29320).
6) 2-Succinylbenzoyl-CoA <=> 1,4-Dihydroxy-2-naphthoyl-CoA. Reaction R07263.
7) 1,4-Dihydroxy-2-naphthoyl-CoA <=> 1,4-Dihydroxy-2-naphthoate. 1,4-Dihydroxy-2-naphthoyl-CoA + H2O <=> 1,4-Dihydroxy-2-naphthoate + CoA (R07262, EC 3.1.2.28). Catalysed by 1,4-dihydroxy-2-naphthoyl-CoA hydrolase: ANSO36C_29330.
8) 1,4-Dihydroxy-2-naphthoate => 2-Carboxy-1,4-naphthoquinone. Reaction R12254.
9) 2-Carboxy-1,4-naphthoquinone + Phytyl diphosphate <=> 2-Phytyl-1,4-naphthoquinone. Phytyl diphosphate + 2-Carboxy-1,4-naphthoquinone <=> 2-Phytyl-1,4-naphthoquinone + Diphosphate + CO2 (R12255, EC 2.5.1.130). Catalysed by 2-carboxy-1,4-naphthoquinone phytyltransferase: menA (ANSO36C_29300).
10) 2-Phytyl-1,4-naphthoquinone <=> Demethylphylloquinol. 2-Phytyl-1,4-naphthoquinone + NADPH + H+ <=> Demethylphylloquinol + NADP+ (R11061, EC 1.6.5.12). Catalysed by demethylphylloquinone reductase: ndbB (ANSO36C_20050).
11) Demethylphylloquinol <=> Phylloquinol. Demethylphylloquinol + S-Adenosyl-L-methionine <=> Phylloquinol + S-Adenosyl-L-homocysteine (R04994, EC 2.1.1.329). Catalysed by demethylphylloquinol methyltransferase: menG (ANSO36C_27410).

[Shikimate pathway, phosphoenolpyruvate + erythrose-4P => chorismate (module M00022, partly present)]
1) Phosphoenolpyruvate + D-Erythrose 4-phosphate <=> 2-Dehydro-3-deoxy-D-arabino-heptonate 7-phosphate. Phosphoenolpyruvate + D-Erythrose 4-phosphate + H2O <=> 2-Dehydro-3-deoxy-D-arabino-heptonate 7-phosphate + Orthophosphate (R01826, EC 2.5.1.54). Catalysed by 3-deoxy-7-phosphoheptulonate synthase: aroF (ANSO36C_03860); 3-deoxy-7-phosphoheptulonate synthase: ccmA_1 (ANSO36C_00230), ANSO36C_45690, ccmA_2 (ANSO36C_55530).
2) 2-Dehydro-3-deoxy-D-arabino-heptonate 7-phosphate <=> 3-Dehydroquinate. 2-Dehydro-3-deoxy-D-arabino-heptonate 7-phosphate <=> 3-Dehydroquinate + Orthophosphate (R03083, EC 4.2.3.4). Catalysed by 3-dehydroquinate synthase: aroB_1 (ANSO36C_00310), aroB_3 (ANSO36C_44980).
3) 3-Dehydroquinate <=> 3-Dehydroshikimate. 3-Dehydroquinate <=> 3-Dehydroshikimate + H2O (R03084, EC 4.2.1.10). Catalysed by 3-dehydroquinate dehydratase II: aroQ (ANSO36C_44000).
4) 3-Dehydroshikimate <=> Shikimate. Reaction R02413.
5) Shikimate <=> Shikimate 3-phosphate. ATP + Shikimate <=> ADP + Shikimate 3-phosphate (R02412, EC 2.7.1.71). Catalysed by shikimate kinase: aroK (ANSO36C_49590).
6) Shikimate 3-phosphate <=> 5-O-(1-Carboxyvinyl)-3-phosphoshikimate. Phosphoenolpyruvate + Shikimate 3-phosphate <=> Orthophosphate + 5-O-(1-Carboxyvinyl)-3-phosphoshikimate (R03460, EC 2.5.1.19). Catalysed by 3-phosphoshikimate 1-carboxyvinyltransferase: aroA (ANSO36C_61250).
7) 5-O-(1-Carboxyvinyl)-3-phosphoshikimate <=> Chorismate. 5-O-(1-Carboxyvinyl)-3-phosphoshikimate <=> Chorismate + Orthophosphate (R01714, EC 4.2.3.5). Catalysed by chorismate synthase: aroC (ANSO36C_41840).

[Ornithine-ammonia cycle (module M00978, partly present)]
1) Ammonia <=> L-Glutamine. ATP + L-Glutamate + Ammonia <=> ADP + Orthophosphate + L-Glutamine (R00253, EC 6.3.1.2). Catalysed by glutamine synthetase: glnA (ANSO36C_19620).
2) L-Glutamine <=> Carbamoyl phosphate. 2 ATP + L-Glutamine + HCO3- + H2O <=> 2 ADP + Orthophosphate + L-Glutamate + Carbamoyl phosphate (R00575, EC 6.3.5.5). Catalysed by carbamoyl-phosphate synthase small subunit: carA (ANSO36C_61910).
3) Carbamoyl phosphate <=> L-Citrulline. Carbamoyl phosphate + L-Ornithine <=> Orthophosphate + L-Citrulline (R01398, EC 2.1.3.3). Catalysed by ornithine carbamoyltransferase: argF (ANSO36C_09010).
4) L-Citrulline <=> N-(L-Arginino)succinate. ATP + L-Citrulline + L-Aspartate <=> AMP + Diphosphate + N-(L-Arginino)succinate (R01954, EC 6.3.4.5). Catalysed by argininosuccinate synthase: argG (ANSO36C_34090).
5) N-(L-Arginino)succinate <=> L-Arginine. N-(L-Arginino)succinate <=> Fumarate + L-Arginine (R01086, EC 4.3.2.1). Catalysed by argininosuccinate lyase: argH (ANSO36C_31410).
6) L-Arginine <=> CO2 + Ammonia. L-Arginine + 2 H2O <=> L-Ornithine + CO2 + 2 Ammonia (R13308, EC 3.5.3.27). Catalysed by arginine dihydrolase / ornithine cyclodeaminase: ANSO36C_21850.

[Threonine biosynthesis, aspartate => homoserine => threonine (module M00018, partly present)]
1) L-Aspartate <=> 4-Phospho-L-aspartate. Reaction R00480.
2) 4-Phospho-L-aspartate <=> L-Aspartate 4-semialdehyde. Reaction R02291 (asd), as in step 2 of module M00527.
3) L-Aspartate 4-semialdehyde <=> L-Homoserine. L-Homoserine + NAD+ <=> L-Aspartate 4-semialdehyde + NADH + H+ (R01773, EC 1.1.1.3). Catalysed by homoserine dehydrogenase: thrA (ANSO36C_12800). Alternatively: L-Homoserine + NADP+ <=> L-Aspartate 4-semialdehyde + NADPH + H+ (R01775, EC 1.1.1.3). Catalysed by homoserine dehydrogenase: thrA.
4) L-Homoserine <=> O-Phospho-L-homoserine. ATP + L-Homoserine <=> ADP + O-Phospho-L-homoserine (R01771, EC 2.7.1.39). Catalysed by homoserine kinase: thrB (ANSO36C_00720).
5) O-Phospho-L-homoserine <=> L-Threonine. O-Phospho-L-homoserine + H2O <=> L-Threonine + Orthophosphate (R01466, EC 4.2.3.1). Catalysed by threonine synthase: thrC (ANSO36C_53020).

[Trehalose biosynthesis, D-glucose-1P => trehalose (module M00565, partly present)]
1) D-Glucose 1-phosphate <=> ADP-glucose. Reaction R00948.
2) ADP-glucose <=> Amylose. ADP-glucose + Amylose <=> ADP + Amylose (R02421, EC 2.4.1.21). Catalysed by starch synthase: glgA (ANSO36C_23130).
3) Amylose <=> Starch (R02110, EC 2.4.1.18). Catalysed by 1,4-alpha-glucan branching enzyme: glgB (ANSO36C_46460); 1,4-alpha-glucan branching enzyme: ANSO36C_15650.
4) Starch <=> Maltodextrin. Starch + n H2O <=> (n+1) Maltodextrin (R11261, EC 3.2.1.68). Catalysed by isoamylase: glgX (ANSO36C_59690).
5) Maltodextrin <=> 1-alpha-D-[(1->4)-alpha-D-Glucosyl](n-1)-alpha-D-glucopyranoside (R01824, EC 5.4.99.15). Catalysed by (1->4)-alpha-D-glucan 1-alpha-D-glucosylmutase: ANSO36C_13660.
6) 1-alpha-D-[(1->4)-alpha-D-Glucosyl](n-1)-alpha-D-glucopyranoside <=> alpha,alpha-Trehalose. 1-alpha-D-[(1->4)-alpha-D-Glucosyl](n-1)-alpha-D-glucopyranoside + H2O <=> alpha,alpha-Trehalose + Maltodextrin (R11256, EC 3.2.1.141). Catalysed by maltooligosyltrehalose trehalohydrolase: ANSO36C_13670.

[Pantothenate biosynthesis, valine/L-aspartate => pantothenate (module M00119, partly present)]
1) L-Valine <=> 3-Methyl-2-oxobutanoic acid. Reaction R01214.
2) 3-Methyl-2-oxobutanoic acid <=> 2-Dehydropantoate. 5,10-Methylenetetrahydrofolate + 3-Methyl-2-oxobutanoic acid + H2O <=> Tetrahydrofolate + 2-Dehydropantoate (R01226, EC 2.1.2.11). Catalysed by 3-methyl-2-oxobutanoate hydroxymethyltransferase: panB (ANSO36C_16290).
3) 2-Dehydropantoate <=> (R)-Pantoate. (R)-Pantoate + NADP+ <=> 2-Dehydropantoate + NADPH + H+ (R02472, EC 1.1.1.169). Catalysed by 2-dehydropantoate 2-reductase: ANSO36C_04200, ANSO36C_17260.
4) New starting compound: L-Aspartate <=> beta-Alanine. L-Aspartate <=> beta-Alanine + CO2 (R00489, EC 4.1.1.11). Catalysed by aspartate 1-decarboxylase: panD2 (ANSO36C_37140).
5) (R)-Pantoate + beta-Alanine <=> Pantothenate. ATP + (R)-Pantoate + beta-Alanine <=> AMP + Diphosphate + Pantothenate (R02473, EC 6.3.2.1). Catalysed by pantoate ligase / CMP/dCMP kinase: panC_cmk (ANSO36C_07540).

[Phenylalanine biosynthesis, chorismate => phenylpyruvate => phenylalanine (module M00024, partly present)]
1) Chorismate <=> Prephenate (R01715, EC 5.4.99.5). Catalysed by chorismate mutase: aroH (ANSO36C_32890).
2) Prephenate <=> Phenylpyruvate. Prephenate <=> Phenylpyruvate + H2O + CO2 (R01373, EC 4.2.1.51). Catalysed by prephenate dehydratase: pheA (ANSO36C_24040).
3) Phenylpyruvate <=> L-Phenylalanine. L-Phenylalanine + 2-Oxoglutarate <=> Phenylpyruvate + L-Glutamate (R00694, EC 2.6.1.1, 2.6.1.9). Catalysed by aspartate aminotransferase: aspC (ANSO36C_04980); histidinol-phosphate aminotransferase: hisC_1, hisC_2.

[Zeaxanthin biosynthesis, lycopene => beta-carotene => zeaxanthin (module M01045, partly present)]
1) Lycopene <=> gamma-Carotene (R05341, EC 5.5.1.19). Catalysed by lycopene cyclase CruA: ANSO36C_56050; lycopene cyclase CruP: ANSO36C_61370.
2) gamma-Carotene <=> beta-Carotene (R03824, EC 5.5.1.19). Catalysed by lycopene cyclase CruA: ANSO36C_56050; lycopene cyclase CruP: ANSO36C_61370.
3) beta-Carotene <=> beta-Cryptoxanthin. Reaction R07558.
4) beta-Cryptoxanthin <=> Zeaxanthin. Reaction R07559.

[Further reactions]
  trans,trans-Farnesyl diphosphate <=> Presqualene diphosphate. 2 trans,trans-Farnesyl diphosphate <=> Diphosphate + Presqualene diphosphate (R00702, EC 2.5.1.21). Catalysed by farnesyl-diphosphate farnesyltransferase: ANSO36C_52700.
